One subsystem of 46503.0 (lanl/friendlyNets), a genome-scale metabolic model of Parabacteroides merdae: 14 reactions and 17 genes.
The model file names no subsystems; reactions are grouped by the subsystem or pathway that their identifiers have in BiGG, VMH, KEGG or MetaCyc, so a group may be only a fragment of its pathway.

1. ATP:oxaloacetate carboxy-lyase (transphosphorylating;phosphoenolpyruvate-forming), EC 4.1.1.49
   Oxaloacetate + ATP → CO2 + Phosphoenolpyruvate + ADP  (cytosol)
   Genes: QUT49960.1

2. 2-phospho-D-glycerate hydro-lyase (phosphoenolpyruvate-forming), EC 4.2.1.11
   2-Phospho-D-glycerate ⇌ H2O + Phosphoenolpyruvate  (cytosol)
   Genes: QUT50712.1

3. ATP:pyruvate 2-O-phosphotransferase, EC 2.7.1.40
   ATP + Pyruvate → ADP + Phosphoenolpyruvate + H+  (cytosol)
   Genes: QUT50477.1

4. D-Glyceraldehyde-3-phosphate:NAD+ oxidoreductase(phosphorylating), EC 1.2.1.12, 1.2.1.59
   NAD + Phosphate + Glyceraldehyde3-phosphate ⇌ 1,3-Bisphospho-D-glycerate + NADH + H+  (cytosol)
   Genes: QUT49177.1

5. ATP:3-phospho-D-glycerate 1-phosphotransferase, EC 2.7.2.3
   ATP + 3-Phosphoglycerate ⇌ ADP + 1,3-Bisphospho-D-glycerate  (cytosol)
   Genes: QUT48736.1

6. beta-D-Glucose 6-phosphate ketol-isomerase, EC 5.3.1.9
   beta-D-Glucose 6-phosphate ⇌ D-fructose-6-phosphate  (cytosol)
   Genes: QUT48985.1

7. D-glyceraldehyde-3-phosphate aldose-ketose-isomerase, EC 5.3.1.1
   Glyceraldehyde3-phosphate ⇌ Glycerone-phosphate  (cytosol)
   Genes: QUT49814.1

8. 2-Phospho-D-glycerate 2,3-phosphomutase, EC 5.4.2.1, 5.4.2.11, 5.4.2.12
   2-Phospho-D-glycerate ⇌ 3-Phosphoglycerate  (cytosol)
   Genes: QUT50500.1 or QUT48298.1

9. pyruvate:thiamin diphosphate acetaldehydetransferase (decarboxylating), EC 1.2.4.1, 2.2.1.6, 4.1.1.1
   Pyruvate + TPP + H+ → 2-Hydroxyethyl-ThPP + CO2  (cytosol)
   Genes: QUT50734.1 and QUT50733.1

10. alpha-D-Glucose 1-phosphate 1,6-phosphomutase, EC 5.4.2.2, 5.4.2.5
   Glucose-1-phosphate ⇌ D-glucose-6-phosphate  (cytosol)
   Genes: QUT51215.1

11. Acetaldehyde:NADP+ oxidoreductase, EC 1.2.1.3, 1.2.1.4, 1.2.1.5
   H2O + NADP + Acetaldehyde ⇌ NADPH + Acetate + 2 H+  (cytosol)
   Genes: QUT48088.1

12. Acetate:CoA ligase (ADP-forming), EC 6.2.1.13
   Acetate + ATP + CoA → ADP + Phosphate + Acetyl-CoA  (cytosol)
   Genes: QUT48393.1

13. Acetate:CoA ligase (AMP-forming), EC 6.2.1.1
   ATP + CoA + Acetate → PPi + AMP + Acetyl-CoA + H+  (cytosol)
   Genes: QUT49416.1

14. D-glucose 1-epimerase, EC 5.1.3.3
   D-Glucose ⇌ beta-D-Glucose  (cytosol)
   Genes: QUT49498.1 or QUT48781.1

Genes: QUT49960.1, QUT48393.1, QUT50477.1, QUT49177.1, QUT48985.1, QUT49814.1, QUT48736.1, QUT50500.1, QUT48298.1, QUT50734.1, QUT50733.1, QUT50712.1, QUT49416.1, QUT51215.1, QUT48088.1, QUT49498.1, QUT48781.1

Subsystem: Glycolysis / Gluconeogenesis